One subsystem of 352 (emmaatlls/git_repository_emma), a genome-scale metabolic model of an organism or community that the file does not name: 13 reactions and 29 genes.
The model file names no subsystems; reactions are grouped by the subsystem or pathway that their identifiers have in BiGG, VMH, KEGG or MetaCyc, so a group may be only a fragment of its pathway.

reaction | equation | compartment | EC | gene rule | PMID
Alanine glyoxylate aminotransferase  irreversible | L-Alanine + Glyoxylate <-> Glycine + Pyruvate | cytosol | 2.6.1.44 | HDIOOA_00920 | -
Glycine hydroxymethyltransferase, reversible | L-Serine + 5,6,7,8-Tetrahydrofolate <-> Glycine + H2O + 5,10-Methylenetetrahydrofolate | cytosol | 2.1.2.1 | HDIOOA_02304 or HDIOOA_03887 or HDIOOA_04763 | -
D-serine dehydrogenase | NADP+ + D-Serine <-> 2-Aminomalonate semialdehyde + H+ + NADPH | cytosol | - | HDIOOA_03082 | -
L-serine dehydrogenase | NADP+ + L-Serine <-> 2-Aminomalonate semialdehyde + H+ + NADPH | cytosol | 1.1.1.276 | HDIOOA_00720 or HDIOOA_03082 | -
Homoserine dehydrogenase  NADH   irreversible | L-Aspartate 4-semialdehyde + H+ + NADH -> L-Homoserine + NAD+ | cytosol | 1.1.1.3 | HDIOOA_04483 | -
Phosphoglycerate dehydrogenase | 3-Phospho-D-glycerate + NAD+ -> 3-Phosphohydroxypyruvate + H+ + NADH | cytosol | 1.1.1.95 | HDIOOA_00510 or HDIOOA_03344 or HDIOOA_03830 or HDIOOA_04123 | -
Phosphoserine transaminase | 3-Phosphohydroxypyruvate + L-Glutamate -> 2-Oxoglutarate + O-Phospho-L-serine | cytosol | 2.6.1.52 | HDIOOA_04575 | -
Phosphoserine phosphatase (L-serine) | H2O + O-Phospho-L-serine -> Phosphate + L-Serine | cytosol | 3.1.3.3 | HDIOOA_00122 or HDIOOA_03740 or (HDIOOA_03226 and HDIOOA_03254) | -
L-serine deaminase | L-Serine -> Ammonium + Pyruvate | cytosol | 4.3.1.15, 4.3.1.17, 4.3.1.19 | HDIOOA_01158 or HDIOOA_01849 or HDIOOA_02303 or HDIOOA_02919 | -
Sarcosine oxidase | H2O + O2 + Sarcosine -> Formaldehyde + Glycine + Hydrogen peroxide | cytosol | 1.5.3.1 | HDIOOA_03179 or HDIOOA_03843 or (HDIOOA_02299 and HDIOOA_02300 and HDIOOA_02301 and HDIOOA_02302) | -
D-serine deaminase | D-Serine -> Ammonium + Pyruvate | cytosol | 4.3.1.18 | HDIOOA_00699 | -
S-2-hydroxyglutarate oxidase | (S)-2-Hydroxyglutarate + O2 -> 2-Oxoglutarate + Hydrogen peroxide | cytosol | - | HDIOOA_00134 | -
L-threonine dehydrogenase | NAD+ + L-Threonine -> L-2-Amino-3-oxobutanoate + H+ + NADH | cytosol | 1.1.1.103 | HDIOOA_00523 | -

Subsystem: Glycine and Serine Metabolism